AGORA2 Enterococcus faecalis B2255: Glycerophospholipid metabolism (part 1 of 2)
Organism: Enterococcus faecalis B2255
155 reactions and 21 genes.

1. 14-methyl-hexa-decanoyl-ACP[acyl-carrier-protein] transferase (AIHPDCOATA), EC 2.3.1.180
   14-methyl-hexa-decanoyl-ACP + Coenzyme A <=> acyl carrier protein + fa12coa,Anteiso-C17:0 CoA Anteisoheptadecanoyl-CoA  (cytosol)
   Genes: S9S_RS17975

2. 2-methylbutanoyl-CoA[acyl-carrier-protein] transferase (2MBCOATA), EC 2.3.1.180
   2-methylbutanoyl-CoA(4-) + acyl carrier protein <=> 2-methylbutanoyl-ACP,2-methylbutyryl-ACP + Coenzyme A  (cytosol)
   Genes: S9S_RS17975

3. 12-methyl-tetra-decanoyl-ACP[acyl-carrier-protein] transferase (AIPDCOATA), EC 2.3.1.180
   12-methyl-tetra-decanoyl-ACP + Coenzyme A <=> acyl carrier protein + fa4coa,Anteiso-C15:0 CoA Anteisopentadecanoyl-CoA  (cytosol)
   Genes: S9S_RS17975

4. 2-methylpropionyl-CoA[acyl-carrier-protein] transferase (IBCOATA), EC 2.3.1.180
   acyl carrier protein + isobutyryl-CoA(4-) <=> 2-methylpropionyl-ACP,isobutyryl-ACP + Coenzyme A  (cytosol)
   Genes: S9S_RS17975

5. 14-methyl-pentadecanoyl-ACP[acyl-carrier-protein] transferase (IHDCOATA), EC 2.3.1.180
   14-methyl-pentadecanoyl-ACP + Coenzyme A <=> acyl carrier protein + fa6coa,Iso-C16:0 CoA Isohexadecanoyl-CoA  (cytosol)
   Genes: S9S_RS17975

6. 15-methyl-hexa-decanoyl-ACP[acyl-carrier-protein] transferase (IHPDCOATA), EC 2.3.1.180
   15-methyl-hexa-decanoyl-ACP + Coenzyme A <=> acyl carrier protein + fa11coa, Iso-C17:0 CoA Isoheptadecanoyl-CoA  (cytosol)
   Genes: S9S_RS17975

7. 13-methyl-tetra-decanoyl-ACP[acyl-carrier-protein] transferase (IPDCOATA), EC 2.3.1.180
   13-methyl-tetra-decanoyl-ACP + Coenzyme A <=> acyl carrier protein + fa3coa,Iso-C15:0 CoA Isopentadecanoyl-CoA  (cytosol)
   Genes: S9S_RS17975

8. 12-methyl-tridecanoyl-ACP[acyl-carrier-protein] transferase (ITDCOATA), EC 2.3.1.180
   12-methyl-tridecanoyl-ACP + Coenzyme A <=> acyl carrier protein + fa1coa,Iso-C14:0 CoA Isotetradecanoyl-CoA  (cytosol)
   Genes: S9S_RS17975

9. 3-methylbutanoyl-CoA[acyl-carrier-protein] transferase (IVCOATA), EC 2.3.1.180
   acyl carrier protein + Isovaleryl-CoA <=> 3-methylbutanoyl-ACP,isovaleryl-ACP + Coenzyme A  (cytosol)
   Genes: S9S_RS17975

10. hexadecanoyl-ACP[acyl-carrier-protein] transferase (PMTCOATA), EC 2.3.1.180
   Coenzyme A + Palmitoyl-ACP (n-C16:0ACP) <=> acyl carrier protein + Palmitoyl-CoA (n-C16:0CoA)  (cytosol)
   Genes: S9S_RS17975

11. stearyl-ACP[acyl-carrier-protein] transferase (STCOATA), EC 2.3.1.180
   Coenzyme A + Octadecanoyl-ACP (n-C18:0ACP) <=> acyl carrier protein + Stearoyl-CoA (n-C18:0CoA)  (cytosol)
   Genes: S9S_RS17975

12. tetradecanoyl-ACP[acyl-carrier-protein] transferase (TDCOATA), EC 2.3.1.180
   Coenzyme A + Myristoyl-ACP (n-C14:0ACP) <=> acyl carrier protein + Tetradecanoyl-CoA (n-C14:0CoA)  (cytosol)
   Genes: S9S_RS17975

13. myristoyl-1-acylglycerol-3-phosphate O-acyltransferase (ACOAAGPAT140), EC 2.3.1.51
   1-tetradecanoyl-sn-glycerol 3-phosphate + Tetradecanoyl-CoA (n-C14:0CoA) => Coenzyme A + 1,2-ditetradecanoyl-sn-glycerol 3-phosphate  (cytosol)
   Genes: S9S_RS17080

14. CDP-diacylglycerol synthetase (n-C14:0) (DASYN140), EC 2.7.7.41
   CTP + proton + 1,2-ditetradecanoyl-sn-glycerol 3-phosphate => CDP-1,2-ditetradecanoylglycerol + Diphosphate  (cytosol)
   Genes: S9S_RS16330

15. Phosphatidylglycerol synthase (n-C14:0) (PGSA140), EC 2.7.8.5
   CDP-1,2-ditetradecanoylglycerol + Glycerol 3-phosphate => CMP + proton + Phosphatidylglycerophosphate (ditetradecanoyl, n-C14:0)  (cytosol)
   Genes: S9S_RS18940

16. stearoyl-1-acylglycerol-3-phosphate O-acyltransferase (ACOAAGPAT180), EC 2.3.1.51
   1-octadecanoyl-sn-glycerol 3-phosphate + Stearoyl-CoA (n-C18:0CoA) => Coenzyme A + 1,2-dioctadecanoyl-sn-glycerol 3-phosphate  (cytosol)
   Genes: S9S_RS17080

17. CDP-diacylglycerol synthetase (n-C18:0) (DASYN180), EC 2.7.7.41
   CTP + proton + 1,2-dioctadecanoyl-sn-glycerol 3-phosphate => CDP-1,2-dioctadecanoylglycerol + Diphosphate  (cytosol)
   Genes: S9S_RS16330

18. Phosphatidylglycerol synthase (n-C18:0) (PGSA180), EC 2.7.8.5
   CDP-1,2-dioctadecanoylglycerol + Glycerol 3-phosphate => CMP + proton + Phosphatidylglycerophosphate (dioctadecanoyl, n-C18:0)  (cytosol)
   Genes: S9S_RS18940

19. phosphatidylglycerol phosphate phosphatase (n-C18:0) (PGPP180), EC 3.1.3.27
   Water + Phosphatidylglycerophosphate (dioctadecanoyl, n-C18:0) => Phosphatidylglycerol (dioctadecanoyl, n-C18:0) + hydrogenphosphate  (cytosol)

20. stearoyl-cardiolipin synthase (CLPNS180), EC 2.7.8.-
   2 Phosphatidylglycerol (dioctadecanoyl, n-C18:0) <=> cardiolipin (tetraoctadecanoyl, n-C18:0) + Glycerol  (cytosol)
   Genes: S9S_RS07550 or S9S_RS12345

21. myristoyl-cardiolipin synthase (CLPNS140), EC 2.7.8.-
   2 Phosphatidylglycerol (ditetradecanoyl, n-C14:0) <=> cardiolipin (tetratetradecanoyl, n-C14:0) + Glycerol  (cytosol)
   Genes: S9S_RS07550 or S9S_RS12345

22. palmitoyl-cardiolipin synthase (CLPNS160), EC 2.7.8.-
   2 Phosphatidylglycerol (dihexadecanoyl, n-C16:0) <=> cardiolipin (tetrahexadecanoyl, n-C16:0) + Glycerol  (cytosol)
   Genes: S9S_RS12345 or S9S_RS07550

23. anteisopentadecanoyl-cardiolipin synthase (CLPNSAI15), EC 2.7.8.-
   2 Phosphatidylglycerol (12-methyl-tetradecanoyl, anteiso-C15) <=> cardiolipin (12-methyl-tetradecanoyl, anteiso-C15) + Glycerol  (cytosol)
   Genes: S9S_RS12345 or S9S_RS07550

24. anteisoheptadecanoyl-cardiolipin synthase (CLPNSAI17), EC 2.7.8.-
   2 Phosphatidylglycerol (14-methyl-hexadecanoyl, anteiso-C17) <=> cardiolipin (14-methyl-hexadecanoyl, anteiso-C17) + Glycerol  (cytosol)
   Genes: S9S_RS12345 or S9S_RS07550

25. isotetradecanoyl-cardiolipin synthase (CLPNSI14), EC 2.7.8.-
   2 Phosphatidylglycerol (12-methyltridecanoyl, iso-C14) <=> cardiolipin (12-methyl-tridecanoyl, iso-C14) + Glycerol  (cytosol)
   Genes: S9S_RS07550 or S9S_RS12345

26. isopentadecanoyl-cardiolipin synthase (CLPNSI15), EC 2.7.8.-
   2 Phosphatidylglycerol (13-methyltetradecanoyl, iso-C15) <=> cardiolipin (13-methyl-tetradecanoyl, iso-C15) + Glycerol  (cytosol)
   Genes: S9S_RS12345 or S9S_RS07550

27. isohexadecanoyl-cardiolipin synthase (CLPNSI16), EC 2.7.8.-
   2 Phosphatidylglycerol (14-methylpentadecanoyl, iso-C16) <=> cardiolipin (14-methyl-pentadecanoyl, iso-C16) + Glycerol  (cytosol)
   Genes: S9S_RS12345 or S9S_RS07550

28. isoheptadecanoyl-cardiolipin synthase (CLPNSI17), EC 2.7.8.-
   2 Phosphatidylglycerol (15-methyl-hexadecanoyl, iso-C17) <=> cardiolipin (15-methyl-hexadecanoyl, iso-C17) + Glycerol  (cytosol)
   Genes: S9S_RS07550 or S9S_RS12345

29. Glycerol dehydrogenase (GLYCDx), EC 1.1.1.6
   Glycerol + Nicotinamide adenine dinucleotide => glycerone + proton + Nicotinamide adenine dinucleotide - reduced  (cytosol)
   Genes: S9S_RS11150 or S9S_RS18915 or S9S_RS08785

30. Glycerol Kinase (GLYK), EC 2.7.1.30
   ATP + Glycerol => ADP + Glycerol 3-phosphate + proton  (cytosol)
   Genes: S9S_RS13850

31. glycerol-3-phosphate acyltransferase (C12:0) (G3PAT120), EC 2.3.1.15
   Dodecanoyl-ACP (n-C12:0ACP) + Glycerol 3-phosphate => 1-acyl-sn-glycerol 3-phosphate(2-) + acyl carrier protein  (cytosol)
   Genes: S9S_RS12500 and S9S_RS18780

32. 1-tetradecanoyl-sn-glycerol 3-phosphate O-acyltransferase (n-C12:0) (AGPAT120), EC 2.3.1.51
   1-acyl-sn-glycerol 3-phosphate(2-) + Dodecanoyl-ACP (n-C12:0ACP) => acyl carrier protein + 1,2-didodecanoyl-sn-glycerol 3-phosphate  (cytosol)
   Genes: S9S_RS17080

33. CDP-diacylglycerol synthetase (n-C12:0) (DASYN120), EC 2.7.7.41
   CTP + proton + 1,2-didodecanoyl-sn-glycerol 3-phosphate => CDP-1,2-didodecanoylglycerol + Diphosphate  (cytosol)
   Genes: S9S_RS16330

34. Phosphatidylglycerol synthase (n-C12:0) (PGSA120), EC 2.7.8.5
   CDP-1,2-didodecanoylglycerol + Glycerol 3-phosphate => CMP + proton + Phosphatidylglycerophosphate (didodecanoyl, n-C12:0)  (cytosol)
   Genes: S9S_RS18940

35. Lysophospholipase L1 (2-acylglycerophosphotidate, n-C12:0) (LPLIPAL1A120), EC 3.1.1.5
   1-acyl-sn-glycerol 3-phosphate(2-) + Water => laurate + Glycerol 3-phosphate + proton  (cytosol)
   Genes: S9S_RS04700

36. glycerol-3-phosphate acyltransferase (C14:0) (G3PAT140), EC 2.3.1.15
   Glycerol 3-phosphate + Myristoyl-ACP (n-C14:0ACP) => 1-tetradecanoyl-sn-glycerol 3-phosphate + acyl carrier protein  (cytosol)
   Genes: S9S_RS12500 and S9S_RS18780

37. 1-tetradecanoyl-sn-glycerol 3-phosphate O-acyltransferase (n-C14:0) (AGPAT140), EC 2.3.1.51
   1-tetradecanoyl-sn-glycerol 3-phosphate + Myristoyl-ACP (n-C14:0ACP) => acyl carrier protein + 1,2-ditetradecanoyl-sn-glycerol 3-phosphate  (cytosol)
   Genes: S9S_RS17080

38. Lysophospholipase L1 (2-acylglycerophosphotidate, n-C14:0) (LPLIPAL1A140), EC 3.1.1.5
   1-tetradecanoyl-sn-glycerol 3-phosphate + Water => Glycerol 3-phosphate + proton + tetradecanoate (n-C14:0)  (cytosol)
   Genes: S9S_RS04700

39. glycerol-3-phosphate acyltransferase (C14:1) (G3PAT141), EC 2.3.1.15
   Glycerol 3-phosphate + cis-tetradec-7-enoyl-[acyl-carrier protein] (n-C14:1) => 1-tetradec-7-enoyl-sn-glycerol 3-phosphate + acyl carrier protein  (cytosol)
   Genes: S9S_RS12500 and S9S_RS18780

40. 1-tetradec-7-enoyl-sn-glycerol 3-phosphate O-acyltransferase (n-C14:1) (AGPAT141), EC 2.3.1.51
   1-tetradec-7-enoyl-sn-glycerol 3-phosphate + cis-tetradec-7-enoyl-[acyl-carrier protein] (n-C14:1) => acyl carrier protein + 1,2-ditetradec-7-enoyl-sn-glycerol 3-phosphate  (cytosol)
   Genes: S9S_RS17080

41. CDP-diacylglycerol synthetase (n-C14:1) (DASYN141), EC 2.7.7.41
   CTP + proton + 1,2-ditetradec-7-enoyl-sn-glycerol 3-phosphate => CDP-1,2-ditetradec-7-enoylglycerol + Diphosphate  (cytosol)
   Genes: S9S_RS16330

42. Phosphatidylglycerol synthase (n-C14:1) (PGSA141), EC 2.7.8.5
   CDP-1,2-ditetradec-7-enoylglycerol + Glycerol 3-phosphate => CMP + proton + Phosphatidylglycerophosphate (ditetradec-7-enoyl, n-C14:1)  (cytosol)
   Genes: S9S_RS18940

43. Lysophospholipase L1 (2-acylglycerophosphotidate, n-C14:1) (LPLIPAL1A141), EC 3.1.1.5
   1-tetradec-7-enoyl-sn-glycerol 3-phosphate + Water => Glycerol 3-phosphate + proton + tetradecenoate (n-C14:1)  (cytosol)
   Genes: S9S_RS04700

44. glycerol-3-phosphate acyltransferase (C16:0) (G3PAT160), EC 2.3.1.15
   Glycerol 3-phosphate + Palmitoyl-ACP (n-C16:0ACP) => 1-hexadecanoyl-sn-glycerol 3-phosphate + acyl carrier protein  (cytosol)
   Genes: S9S_RS18780 and S9S_RS12500

45. palmitoyl-1-acylglycerol-3-phosphate O-acyltransferase (ACOAAGPAT160), EC 2.3.1.51
   1-hexadecanoyl-sn-glycerol 3-phosphate + Palmitoyl-CoA (n-C16:0CoA) => Coenzyme A + 1,2-dihexadecanoyl-sn-glycerol 3-phosphate  (cytosol)
   Genes: S9S_RS17080

46. CDP-diacylglycerol synthetase (n-C16:0) (DASYN160), EC 2.7.7.41
   CTP + proton + 1,2-dihexadecanoyl-sn-glycerol 3-phosphate => CDP-1,2-dihexadecanoylglycerol + Diphosphate  (cytosol)
   Genes: S9S_RS16330

47. Phosphatidylglycerol synthase (n-C16:0) (PGSA160), EC 2.7.8.5
   CDP-1,2-dihexadecanoylglycerol + Glycerol 3-phosphate => CMP + proton + Phosphatidylglycerophosphate (dihexadecanoyl, n-C16:0)  (cytosol)
   Genes: S9S_RS18940

48. 1-hexadecanoyl-sn-glycerol 3-phosphate O-acyltransferase (n-C16:0) (AGPAT160), EC 2.3.1.51
   1-hexadecanoyl-sn-glycerol 3-phosphate + Palmitoyl-ACP (n-C16:0ACP) => acyl carrier protein + 1,2-dihexadecanoyl-sn-glycerol 3-phosphate  (cytosol)
   Genes: S9S_RS17080

49. Lysophospholipase L1 (2-acylglycerophosphotidate, n-C16:0) (LPLIPAL1A160), EC 3.1.1.5
   1-hexadecanoyl-sn-glycerol 3-phosphate + Water => Glycerol 3-phosphate + proton + Hexadecanoate (n-C16:0)  (cytosol)
   Genes: S9S_RS04700

50. glycerol-3-phosphate acyltransferase (C16:1) (G3PAT161), EC 2.3.1.15
   Glycerol 3-phosphate + cis-hexadec-9-enoyl-[acyl-carrier protein] (n-C16:1) => 1-hexadec-9-enoyl-sn-glycerol 3-phosphate + acyl carrier protein  (cytosol)
   Genes: S9S_RS12500 and S9S_RS18780

51. 1-hexadec-7-enoyl-sn-glycerol 3-phosphate O-acyltransferase (n-C16:1) (AGPAT161), EC 2.3.1.51
   1-hexadec-9-enoyl-sn-glycerol 3-phosphate + cis-hexadec-9-enoyl-[acyl-carrier protein] (n-C16:1) => acyl carrier protein + 1,2-dihexadec-9-enoyl-sn-glycerol 3-phosphate  (cytosol)
   Genes: S9S_RS17080

52. CDP-diacylglycerol synthetase (n-C16:1) (DASYN161), EC 2.7.7.41
   CTP + proton + 1,2-dihexadec-9-enoyl-sn-glycerol 3-phosphate => CDP-1,2-dihexadec-9-enoylglycerol + Diphosphate  (cytosol)
   Genes: S9S_RS16330

53. Phosphatidylglycerol synthase (n-C16:1) (PGSA161), EC 2.7.8.5
   CDP-1,2-dihexadec-9-enoylglycerol + Glycerol 3-phosphate => CMP + proton + Phosphatidylglycerophosphate (dihexadec-9-enoyl, n-C16:1)  (cytosol)
   Genes: S9S_RS18940

54. Lysophospholipase L1 (2-acylglycerophosphotidate, n-C16:1) (LPLIPAL1A161), EC 3.1.1.5
   1-hexadec-9-enoyl-sn-glycerol 3-phosphate + Water => Glycerol 3-phosphate + proton + Hexadecenoate (n-C16:1)  (cytosol)
   Genes: S9S_RS04700

55. glycerol-3-phosphate acyltransferase (C18:0) (G3PAT180), EC 2.3.1.15
   Glycerol 3-phosphate + Octadecanoyl-ACP (n-C18:0ACP) => 1-octadecanoyl-sn-glycerol 3-phosphate + acyl carrier protein  (cytosol)
   Genes: S9S_RS18780 and S9S_RS12500

56. 1-octadecanoyl-sn-glycerol 3-phosphate O-acyltransferase (n-C18:0) (AGPAT180), EC 2.3.1.51
   1-octadecanoyl-sn-glycerol 3-phosphate + Octadecanoyl-ACP (n-C18:0ACP) => acyl carrier protein + 1,2-dioctadecanoyl-sn-glycerol 3-phosphate  (cytosol)
   Genes: S9S_RS17080

57. Phosphatidate phosphatase (n-C18:0) (PAPA180), EC 3.1.3.4
   Water + 1,2-dioctadecanoyl-sn-glycerol 3-phosphate => 1,2-Diacyl-sn-glycerol (dioctadecanoyl, n-C18:0) + hydrogenphosphate  (cytosol)

58. diacylglycerol kinase (n-C18:0) (DAGK180), EC 2.7.1.107
   1,2-Diacyl-sn-glycerol (dioctadecanoyl, n-C18:0) + ATP => ADP + proton + 1,2-dioctadecanoyl-sn-glycerol 3-phosphate  (cytosol)
   Genes: S9S_RS15925

59. Lysophospholipase L1 (2-acylglycerophosphotidate, n-C18:0) (LPLIPAL1A180), EC 3.1.1.5
   1-octadecanoyl-sn-glycerol 3-phosphate + Water => Glycerol 3-phosphate + proton + octadecanoate (n-C18:0)  (cytosol)
   Genes: S9S_RS04700

60. glycerol-3-phosphate acyltransferase (C18:1) (G3PAT181), EC 2.3.1.15
   Glycerol 3-phosphate + cis-octadec-11-enoyl-[acyl-carrier protein] (n-C18:1) => 1-octadec-11-enoyl-sn-glycerol 3-phosphate + acyl carrier protein  (cytosol)
   Genes: S9S_RS18780 and S9S_RS12500

61. 1-octadec-7-enoyl-sn-glycerol 3-phosphate O-acyltransferase (n-C18:1) (AGPAT181), EC 2.3.1.51
   1-octadec-11-enoyl-sn-glycerol 3-phosphate + cis-octadec-11-enoyl-[acyl-carrier protein] (n-C18:1) => acyl carrier protein + 1,2-dioctadec-11-enoyl-sn-glycerol 3-phosphate  (cytosol)
   Genes: S9S_RS17080

62. CDP-diacylglycerol synthetase (n-C18:1) (DASYN181), EC 2.7.7.41
   CTP + proton + 1,2-dioctadec-11-enoyl-sn-glycerol 3-phosphate => CDP-1,2-dioctadec-11-enoylglycerol + Diphosphate  (cytosol)
   Genes: S9S_RS16330

63. Phosphatidylglycerol synthase (n-C18:1) (PGSA181), EC 2.7.8.5
   CDP-1,2-dioctadec-11-enoylglycerol + Glycerol 3-phosphate => CMP + proton + Phosphatidylglycerophosphate (dioctadec-11-enoyl, n-C18:1)  (cytosol)
   Genes: S9S_RS18940

64. Lysophospholipase L1 (2-acylglycerophosphotidate, n-C18:1) (LPLIPAL1A181), EC 3.1.1.5
   1-octadec-11-enoyl-sn-glycerol 3-phosphate + Water => Glycerol 3-phosphate + proton + octadecenoate (n-C18:1)  (cytosol)
   Genes: S9S_RS04700

65. anteisopentadecanoyl-glycerol-3-phosphate O-acyltransferase (G3PATAI15), EC 2.3.1.15
   fa4coa,Anteiso-C15:0 CoA Anteisopentadecanoyl-CoA + Glycerol 3-phosphate + proton => 1-anteisopentadecanoyl-sn-glycerol 3-phosphate (12-methyl-tetradecanoyl, anteiso-C15) + Coenzyme A  (cytosol)
   Genes: S9S_RS18780 and S9S_RS12500

66. anteisopentadecanoyl-1-acylglycerol-3-phosphate O-acyltransferase (ACOAAGPATAI15), EC 2.3.1.51
   1-anteisopentadecanoyl-sn-glycerol 3-phosphate (12-methyl-tetradecanoyl, anteiso-C15) + fa4coa,Anteiso-C15:0 CoA Anteisopentadecanoyl-CoA => Coenzyme A + proton + 1,2-dianteisopentadecanoyl-sn-glycerol 3-phosphate (12-methyl-tetradecanoyl, anteiso-C15)  (cytosol)
   Genes: S9S_RS17080

67. anteisopentadecanoyl-phosphatidate cytidylyltransferase (DASYNAI15), EC 2.7.7.41
   CTP + proton + 1,2-dianteisopentadecanoyl-sn-glycerol 3-phosphate (12-methyl-tetradecanoyl, anteiso-C15) => CDP-1,2-dianteisopentadecanoylglycerol (12-methyl-tetradecanoyl, anteiso-C15) + Diphosphate  (cytosol)
   Genes: S9S_RS16330

68. anteisopentadecanoyl-CDPdiacylglycerolsn-glycerol-3-phosphate 3-phosphatidyltransferase (PGSAAI15), EC 2.7.8.5
   CDP-1,2-dianteisopentadecanoylglycerol (12-methyl-tetradecanoyl, anteiso-C15) + Glycerol 3-phosphate => CMP + proton + Phosphatidylglycerophosphate (12-methyl-tetradecanoyl, anteiso-C15)  (cytosol)
   Genes: S9S_RS18940

69. anteisoheptadecanoyl-glycerol-3-phosphate O-acyltransferase (G3PATAI17), EC 2.3.1.15
   fa12coa,Anteiso-C17:0 CoA Anteisoheptadecanoyl-CoA + Glycerol 3-phosphate => 1-anteisoheptadecanoyl-sn-glycerol 3-phosphate (14-methyl-hexadecanoyl, anteiso-C17) + Coenzyme A  (cytosol)
   Genes: S9S_RS18780 and S9S_RS12500

70. anteisoheptadecanoyl-1-acylglycerol-3-phosphate O-acyltransferase (ACOAAGPATAI17), EC 2.3.1.51
   1-anteisoheptadecanoyl-sn-glycerol 3-phosphate (14-methyl-hexadecanoyl, anteiso-C17) + fa12coa,Anteiso-C17:0 CoA Anteisoheptadecanoyl-CoA => Coenzyme A + 1,2-dianteisoheptadecanoyl-sn-glycerol 3-phosphate (14-methyl-hexadecanoyl, anteiso-C17)  (cytosol)
   Genes: S9S_RS17080

71. anteisoheptadecanoyl-phosphatidate cytidylyltransferase (DASYNAI17), EC 2.7.7.41
   CTP + proton + 1,2-dianteisoheptadecanoyl-sn-glycerol 3-phosphate (14-methyl-hexadecanoyl, anteiso-C17) => CDP-1,2-dianteisoheptadecanoylglycerol (14-methyl-hexadecanoyl, anteiso-C17) + Diphosphate  (cytosol)
   Genes: S9S_RS16330

72. anteisoheptadecanoyl-CDPdiacylglycerolsn-glycerol-3-phosphate 3-phosphatidyltransferase (PGSAAI17), EC 2.7.8.5
   CDP-1,2-dianteisoheptadecanoylglycerol (14-methyl-hexadecanoyl, anteiso-C17) + Glycerol 3-phosphate => CMP + proton + Phosphatidylglycerophosphate (14-methyl-hexadecanoyl, anteiso-C17)  (cytosol)
   Genes: S9S_RS18940

73. anteisoheptadecanoyl-Phosphatidylglycerophosphate phosphohydrolase (PGPPAI17), EC 3.1.3.27
   Water + Phosphatidylglycerophosphate (14-methyl-hexadecanoyl, anteiso-C17) => Phosphatidylglycerol (14-methyl-hexadecanoyl, anteiso-C17) + hydrogenphosphate  (cytosol)

74. anteisoheptadecanoyl-CDPdiacylglycerol-serine O-phosphatidyltransferase (PSSAAI17), EC 2.7.8.8
   CDP-1,2-dianteisoheptadecanoylglycerol (14-methyl-hexadecanoyl, anteiso-C17) + L-serine => CMP + proton + Phosphatidylserine (14-methyl-hexadecanoyl, anteiso-C17)  (cytosol)

75. anteisoheptadecanoyl-phosphatidylserine decarboxylase (PSDAI17), EC 4.1.1.65
   proton + Phosphatidylserine (14-methyl-hexadecanoyl, anteiso-C17) => Carbon dioxide + Phosphatidylethanolamine (14-methyl-hexadecanoyl, anteiso-C17)  (cytosol)

76. anteisoheptadecanoyl-phosphatidic acid phosphatase (PAAI17P), EC 3.1.3.4
   Water + 1,2-dianteisoheptadecanoyl-sn-glycerol 3-phosphate (14-methyl-hexadecanoyl, anteiso-C17) => 1,2-Dianteisoheptadecanoyl-sn-glycerol + hydrogenphosphate  (cytosol)

77. anteisoheptadecanoyl-UDP-glucosyltransferase (monoglucosyl) (AIHDUDPMG)
   1,2-Dianteisoheptadecanoyl-sn-glycerol + UDPglucose <=> proton + Monoglucosyl-1,2 dianteisoheptadecanoylglycerol + UDP  (cytosol)

78. anteisoheptadecanoyl-UDP-glucosyltransferase (diglucosyl) (AIHDUPDG)
   Monoglucosyl-1,2 dianteisoheptadecanoylglycerol + UDPglucose <=> Diglucosyl-1,2 dianteisoheptadecanoylglycerol + proton + UDP  (cytosol)

79. anteisoheptadecanoyl-Diacylglycerol kinase (IAHDGK), EC 2.7.1.107
   1,2-Dianteisoheptadecanoyl-sn-glycerol + ATP => ADP + proton + 1,2-dianteisoheptadecanoyl-sn-glycerol 3-phosphate (14-methyl-hexadecanoyl, anteiso-C17)  (cytosol)
   Genes: S9S_RS15925